A KEGG organism pathway
Organism: Listeria monocytogenes 07PF0776 (serotype 4b) (Prokaryotes > Bacteria > Bacilli > Listeria)
Derived from the reference map by orthology, which does not show that the pathway is active here.

Reaction sequence 1
1. L-Glutamate => N-Acetyl-L-glutamate. Acetyl-CoA + L-Glutamate <=> CoA + N-Acetyl-L-glutamate (R00259, EC 2.3.1.1). Catalysed by glutamate N-acetyltransferase / amino-acid N-acetyltransferase: argJ (MUO_08180).
2. N-Acetyl-L-glutamate => N-Acetyl-L-glutamate 5-phosphate. ATP + N-Acetyl-L-glutamate <=> ADP + N-Acetyl-L-glutamate 5-phosphate (R02649, EC 2.7.2.8). Catalysed by acetylglutamate kinase: MUO_08175.
3. N-Acetyl-L-glutamate 5-phosphate => N-Acetyl-L-glutamate 5-semialdehyde. N-Acetyl-L-glutamate 5-semialdehyde + Orthophosphate + NADP+ <=> N-Acetyl-L-glutamate 5-phosphate + NADPH + H+ (R03443, EC 1.2.1.38). Catalysed by N-acetyl-gamma-glutamyl-phosphate reductase: argC (MUO_08185).
4. N-Acetyl-L-glutamate 5-semialdehyde => N-Acetylornithine. N-Acetylornithine + 2-Oxoglutarate <=> N-Acetyl-L-glutamate 5-semialdehyde + L-Glutamate (R02283, EC 2.6.1.11). Catalysed by acetylornithine/N-succinyldiaminopimelate aminotransferase: argD (MUO_08170).
5. N-Acetylornithine <=> L-Ornithine. N-Acetylornithine + L-Glutamate <=> L-Ornithine + N-Acetyl-L-glutamate (R02282, EC 2.3.1.35). Catalysed by glutamate N-acetyltransferase / amino-acid N-acetyltransferase: argJ.

Reaction sequence 2
1. Carbamoyl phosphate + L-Ornithine => L-Citrulline. Carbamoyl phosphate + L-Ornithine <=> Orthophosphate + L-Citrulline (R01398, EC 2.1.3.3). Catalysed by ornithine carbamoyltransferase: MUO_08165.
2. L-Citrulline + L-Aspartate => N-(L-Arginino)succinate. ATP + L-Citrulline + L-Aspartate <=> AMP + Diphosphate + N-(L-Arginino)succinate (R01954, EC 6.3.4.5). Catalysed by argininosuccinate synthase: MUO_10720.
3. N-(L-Arginino)succinate => L-Arginine + Fumarate. N-(L-Arginino)succinate <=> Fumarate + L-Arginine (R01086, EC 4.3.2.1). Catalysed by argininosuccinate lyase: MUO_10725.

Reaction sequence 3 (genes listed for only part of it)
1. Ammonia => L-Glutamine. ATP + L-Glutamate + Ammonia <=> ADP + Orthophosphate + L-Glutamine (R00253, EC 6.3.1.2). Catalysed by glutamine synthetase: MUO_06720.
2. L-Glutamine => Carbamoyl phosphate. 2 ATP + L-Glutamine + HCO3- + H2O <=> 2 ADP + Orthophosphate + L-Glutamate + Carbamoyl phosphate (R00575, EC 6.3.5.5). Catalysed by carbamoyl-phosphate synthase large subunit: carB (MUO_09420); carbamoyl-phosphate synthase small subunit: MUO_09425.
3. Carbamoyl phosphate => L-Citrulline. Reaction R01398 (MUO_08165), as in step 1 of reaction sequence 2.
4. L-Citrulline => N-(L-Arginino)succinate. Reaction R01954 (MUO_10720), as in step 2 of reaction sequence 2.
5. N-(L-Arginino)succinate => L-Arginine. Reaction R01086 (MUO_10725), as in step 3 of reaction sequence 2.
6. L-Arginine => CO2 + Ammonia. Reaction R13308. No gene is listed for this step.

Further reactions
- Ammonia <=> Carbamoyl phosphate. ATP + Ammonia + HCO3- <=> ADP + Carbamoyl phosphate + H2O (R00150, EC 2.7.2.2). Catalysed by carbamate kinase: MUO_00245.
- L-Glutamate <=> Ammonia. L-Glutamate + NADP+ + H2O <=> 2-Oxoglutarate + Ammonia + NADPH + H+ (R00248, EC 1.4.1.4). Catalysed by glutamate dehydrogenase (NADP+): MUO_03050.
- L-Arginine <=> L-Citrulline. L-Arginine + H2O <=> L-Citrulline + Ammonia (R00552, EC 3.5.3.6). Catalysed by arginine deiminase: MUO_00265.
- L-Glutamine => Ammonia. L-Glutamine + H2O <=> L-Glutamate + Ammonia (R00256, EC 3.5.1.2, 6.3.5.5). Catalysed by carbamoyl-phosphate synthase large subunit: carB; carbamoyl-phosphate synthase small subunit: MUO_09425; phosphoribosylformylglycinamidine synthase subunit PurQ / glutaminase: MUO_09090.
- 2-Oxoglutarate => L-Glutamate. L-Aspartate + 2-Oxoglutarate <=> Oxaloacetate + L-Glutamate (R00355, EC 2.6.1.1). Catalysed by aspartate aminotransferase: MUO_09735.

Name of this pathway: Arginine biosynthesis - Listeria monocytogenes 07PF0776 (serotype 4b)
KEGG pathway lmp00220
Class: Metabolism > Amino acid metabolism

Modules complete in this genome
- Ornithine biosynthesis, glutamate => ornithine (M00028)
- Arginine biosynthesis, ornithine => arginine (M00844)
